HOT1A3_ProkkaAnnotation_gapfill_model_SEED_model (wosnat/HOT1A3-model): Methane metabolism
Organism: an organism or community that the file does not name
6 reactions and 5 genes.
The model file names no subsystems; reactions are grouped by the subsystem or pathway that their identifiers have in BiGG, VMH, KEGG or MetaCyc, so a group may be only a fragment of its pathway.

- ATP + D-fructose-6-phosphate => ADP + H+ + D-fructose-1,6-bisphosphate in the cytosol_0. ATP:D-fructose-6-phosphate 1-phosphotransferase (EC 2.7.1.11), encoded by ACZ81_RS10020.
- H2O + D-fructose-1,6-bisphosphate => Phosphate + D-fructose-6-phosphate in the cytosol_0. D-Fructose-1,6-bisphosphate 1-phosphohydrolase (EC 3.1.3.11), encoded by ACZ81_RS00890.
- D-fructose-1,6-bisphosphate <=> Glycerone-phosphate + Glyceraldehyde3-phosphate in the cytosol_0. D fructose 1 6 bisphosphate D glyceraldehyde 3 phosphate lyase glycerone phosphate forming (EC 4.1.2.13), encoded by ACZ81_RS03955.
- NAD + S-(Hydroxymethyl)glutathione <=> NADH + H+ + S-Formylglutathione in the cytosol_0. S-(hydroxymethyl)glutathione dehydrogenase (EC 1.-.-.-, 1.1.1.284), encoded by ACZ81_RS15075.
- H2O + S-Formylglutathione <=> GSH + Formate + H+ in the cytosol_0. S-Formylglutathione hydrolase (EC 3.1.2.12), encoded by ACZ81_RS16350.
- GSH + Formaldehyde <=> S-(Hydroxymethyl)glutathione in the cytosol_0. S-(hydroxymethyl)glutathione synthase (EC 4.4.1.22), encoded by unknown gene.